genericHuman2 (SysBioChalmers/LiverCellMetabolismSimulation): Beta oxidation of branched-chain fatty acids (mitochondrial)
Organism: Homo sapiens
13 reactions and 9 genes.

- 4(R),8-dimethyl-nonanoyl-CoA + FAD → 4(R),8-dimethyl-trans-2-nonenoyl-CoA + FADH2 in the mitochondrion. Medium-Chain Acyl Coenzyme A Dehydrogenase (EC 1.3.8.7, 1.3.8.8), encoded by ACADL or ACADM.
- 4(R),8-dimethyl-trans-2-nonenoyl-CoA + H2O → 3(S)-hydroxy-4(R),8-dimethyl-nonanoyl-CoA in the mitochondrion. HMR_3523 (EC 4.2.1.17), encoded by HADHA or ECHS1.
- 3(S)-hydroxy-4(R),8-dimethyl-nonanoyl-CoA + NAD+ → 3-oxo-4(R),8-dimethyl-nonanoyl-CoA + H+ + NADH in the mitochondrion. HMR_3524 (EC 1.1.1.35, 1.1.1.211), encoded by HSD17B10 or HADHA or HADH.
- 3-oxo-4(R),8-dimethyl-nonanoyl-CoA + CoA → 2(R),6-dimethyl-heptanoyl-CoA + acetyl-CoA in the mitochondrion. HMR_3525 (EC 2.3.1.16, 1.1.1.211), encoded by HADHA or HADHB or ACAA2.
- 2(R),6-dimethyl-heptanoyl-CoA → 2(S),6-dimethyl-heptanoyl-CoA in the mitochondrion. HMR_3526 (EC 5.1.99.4), encoded by AMACR.
- 2(S),6-dimethyl-heptanoyl-CoA + FAD → 2,6-dimethyl-trans-2-heptenoyl-CoA + FADH2 in the mitochondrion. HMR_3527 (EC 1.3.8.7, 1.3.8.8), encoded by ACADL or ACADM.
- 2,6-dimethyl-trans-2-heptenoyl-CoA + H2O → 3(S)-hydroxy-2(S),6-dimethyl-heptanoyl-CoA in the mitochondrion. HMR_3528 (EC 4.2.1.17), encoded by HADHA or ECHS1.
- 3(S)-hydroxy-2(S),6-dimethyl-heptanoyl-CoA + NAD+ → 3-oxo-(2S)-methylisocapryloyl-CoA + H+ + NADH in the mitochondrion. HMR_3529 (EC 1.1.1.35, 1.1.1.211), encoded by HSD17B10 or HADHA or HADH.
- 3-oxo-(2S)-methylisocapryloyl-CoA + CoA → 4-methyl-pentanoyl-CoA + propanoyl-CoA in the mitochondrion. HMR_3530 (EC 2.3.1.16, 1.1.1.211), encoded by HADHA or HADHB or ACAA2.
- 4-methyl-pentanoyl-CoA + FAD → 4-methyl-trans-2-pentenoyl-CoA + FADH2 in the mitochondrion. HMR_3531 (EC 1.3.8.7, 1.3.8.8), encoded by ACADL or ACADM.
- 4-methyl-trans-2-pentenoyl-CoA + H2O → 3(S)-hydroxy-4-methyl-pentanoyl-CoA in the mitochondrion. HMR_3532 (EC 4.2.1.17), encoded by HADHA or ECHS1.
- 3(S)-hydroxy-4-methyl-pentanoyl-CoA + NAD+ → 3-oxo-4-methyl-pentanoyl-CoA + H+ + NADH in the mitochondrion. HMR_3533 (EC 1.1.1.35, 1.1.1.211), encoded by HSD17B10 or HADHA or HADH.
- 3-oxo-4-methyl-pentanoyl-CoA + CoA → acetyl-CoA + isobutyryl-CoA in the mitochondrion. HMR_3534 (EC 2.3.1.16, 1.1.1.211), encoded by HADHA or HADHB or ACAA2.